AGORA2 Salmonella enterica subsp enterica serovar Enteritidis str 648898 4 5: Galactose metabolism
Organism: Salmonella enterica subsp enterica serovar Enteritidis str 648898 4 5
12 reactions and 20 genes.

1. galactose-6-phosphate isomerase, EC 5.3.1.26
   6-Phospho-D-galactose <-> D-Tagatose 6-phosphate  (cytosol)
   Genes: WP_000151703.1 or SEEE9845_RS46405

2. Galactitol-1-phosphate dehydrogenase, EC 1.1.1.251
   Galactitol 1-phosphate + NAD+ <-> H+ + NADH + D-Tagatose 6-phosphate  (cytosol)
   Genes: (WP_000844185.1 or SEEE9845_RS30115) or (SEEE9845_RS30115 or WP_000844185.1)

3. galactonate dehydratase, EC 4.2.1.6
   D-Galactonate -> 2-Dehydro-3-deoxy-D-galactonate + H2O  (cytosol)
   Genes: SEEE9845_RS27960 or SEEE9845_RS27960

4. 2-dehydro-3-deoxygalactonokinase, EC 2.7.1.58
   2-Dehydro-3-deoxy-D-galactonate + ATP -> 2-Dehydro-3-deoxy-D-galactonate 6-phosphate + ADP + H+  (cytosol)
   Genes: SEEE9845_RS27950

5. 2-dehydro-3-deoxy-6-phosphogalactonate aldolase, EC 4.1.2.21
   2-Dehydro-3-deoxy-D-galactonate 6-phosphate <-> Glyceraldehyde 3-phosphate + Pyruvate  (cytosol)
   Genes: SEEE9845_RS27955 or SEEE9845_RS29875

6. Galactokinase, EC 2.7.1.6
   ATP + D-Galactose -> ADP + D-galactopyranose 1-phosphate + H+  (cytosol)
   Genes: SEEE9845_RS40040 or WP_001049364.1

7. Galactose-1-Phosphate Uridylyltransferase, EC 2.7.7.10, 2.7.7.64
   D-galactopyranose 1-phosphate + H+ + UTP <-> Diphosphate + UDP-D-galactose(2-)  (cytosol)
   Genes: WP_000187473.1 or SEEE9845_RS40045

8. UDPglucose 4-Epimerase, EC 5.1.3.2
   UDPglucose <-> UDP-D-galactose(2-)  (cytosol)
   Genes: SEEE9845_RS31285 or SEEE9845_RS40050 or WP_001265465.1

9. UDPglucose-Hexose-1-Phosphate Uridylyltransferase, EC 2.7.7.12
   D-galactopyranose 1-phosphate + UDPglucose <-> D-Glucose 1-phosphate + UDP-D-galactose(2-)  (cytosol)

10. UTP-Glucose-1-Phosphate Uridylyltransferase, EC 2.7.7.9
   D-Glucose 1-phosphate + H+ + UTP <-> Diphosphate + UDPglucose  (cytosol)
   Genes: SEEE9845_RS34600 or WP_000729450.1 or WP_000981469.1 or SEEE9845_RS31250

11. galactitol-1-phosphate:NAD+ oxidoreductase
   Galactitol 1-phosphate + NAD+ <-> L-Tagatose 6-phosphate + NADH  (cytosol)
   Genes: WP_000844185.1 or SEEE9845_RS30115

12. 1,4-Lactone hydroxyacylhydrolase
   1,4-Lactone + H2O <-> 4-Hydroxyacid + H+  (cytosol)
   Genes: WP_000560527.1